One subsystem of Generated by homology with MetaCyc database (JunGeng/Microbiota-D3), a genome-scale metabolic model of Clostridium sp.: 4 reactions and 3 genes.

1. dCDP kinase, EC 2.7.4.6
   ATP + dCDP => ADP + dCTP  (system)
   Genes: WP_021944968.1
   Rhea 27679; KEGG R02326

2. dTMP synthase;thymidylate synthase;5,10-methylenetetrahydrofolate:dUMP C-methyltransferase, EC 2.1.1.45
   dUMP + (-)CH2H4folate => DIHYDROFOLATE-GLU-N + dTMP  (system)
   Genes: WP_008400701.1
   Rhea 12105; KEGG R02101

3. thymidylate kinase;dTMP kinase, EC 2.7.4.12, 2.7.4.13, 2.7.4.9
   ATP + dTMP => ADP + dTDP  (system)
   Genes: WP_044945510.1
   Rhea 13518; KEGG R02094

4. dTDP kinase, EC 2.7.4.6
   ATP + dTDP => ADP + dTTP  (system)
   Genes: WP_021944968.1
   Rhea 27683; KEGG R02093

Genes: WP_044945510.1, WP_021944968.1, WP_008400701.1

Subsystem: pyrimidine deoxyribonucleotides de novo biosynthesis IV